Cellulose Metabolism in Thermotoga maritima MSB8
Subsystem of iLJ478 (SBRG/bigg_models_data), a genome-scale metabolic model of Thermotoga maritima MSB8. It holds 5 reactions and 5 genes.

1. 6-phospho-beta-glucosidase (BGLA1)
   6-Phospho-beta-D-glucosyl-(1,4)-D-glucose + H2O -> D-Glucose 6-phosphate + D-Glucose  (cytosol)
   Genes: TM_1281

2. cellobiose phosphorylase (CEPA), EC 2.4.1.20
   cellobiose + Phosphate <-> D-Glucose 1-phosphate + D-Glucose  (cytosol)
   Genes: TM_1848

3. celluase (CELASE1)
   cellulose (n=4 repeating units) + H2O -> 2 cellobiose  (cytosol)
   Genes: TM_1524

4. celluase (CELASE2)
   cellulose (n=6 repeating units) + 2 H2O -> 3 cellobiose  (cytosol)
   Genes: TM_1524

5. endoglucanase (beta-1,4 glc) (extracellular) (EGLUCe)
   celluose (n=500 repeating units, beta-1,4 glc) + 124 H2O -> 125 cellulose (n=4 repeating units)  (extracellular space)
   Genes: TM_1525 or TM_0305

Genes: TM_1281, TM_1524, TM_1848, TM_1525, TM_0305